1288121.0 (lanl/friendlyNets), a genome-scale metabolic model of Alistipes senegalensis: subsystems with one or two reactions
The model file names no subsystems; reactions are grouped by the subsystem or pathway that their identifiers have in BiGG, VMH, KEGG or MetaCyc, so a group may be only a fragment of its pathway.

superpathway of (Kdo)2-lipid A biosynthesis
- D-Arabinose5-phosphate <=> D-Ribulose5-phosphate in the cytosol. D-arabinose-5-phosphate aldose-ketose-isomerase (EC 5.3.1.13), encoded by UEA86740.1.

D-arabinose degradation II
- D-Arabinose <=> D-Ribulose in the cytosol. D-arabinose aldose-ketose-isomerase (EC 5.3.1.3), encoded by UEA85880.1 or UEA85872.1.

Taurine and hypotaurine metabolism
- ATP + Acetate <=> Acetylphosphate + ADP in the cytosol. ATP:acetate phosphotransferase (EC 2.7.2.1, 2.7.2.15), encoded by UEA88033.1.

2-deoxy-D-glucose 6-phosphate degradation
- 2-Deoxy-D-gluconate + NAD <=> 3-Dehydro-2-deoxy-D-gluconate + NADH + H+ in the cytosol. 2-deoxy-D-gluconate 3-dehydrogenase (EC 1.1.1.125), encoded by UEA87852.1.

Inositol phosphate metabolism
- Inositol 1-phosphate + H2O => L-Inositol + Phosphate in the cytosol. 1D-myo-Inositol 1-phosphate phosphohydrolase (EC 3.1.3.25), encoded by UEA87410.1.
- Inositol 4-phosphate + H2O => Phosphate + L-Inositol in the cytosol. 1D-myo-Inositol 4-phosphate phosphohydrolase (EC 3.1.3.25), encoded by UEA87410.1.

L-lysine biosynthesis I
- L-Aspartate4-semialdehyde + Pyruvate => Dihydrodipicolinate + 2 H2O + H+ in the cytosol. L-Aspartate-4-semialdehyde hydro-lyase (adding pyruvate and cyclizing) (EC 4.2.1.52), encoded by UEA87645.1.

glycerol degradation I
- Glycerol [cytosol] <=> Glycerol [extracellular space]. glycerol transport in/out via diffusion reversible, encoded by UEA87348.1.

Carbon fixation in photosynthetic organisms
- Sedoheptulose 1,7-bisphosphate <=> D-Erythrose4-phosphate + Glycerone-phosphate in the cytosol. Sedoheptulose 1,7-bisphosphate D-glyceraldehyde-3-phosphate-lyase (EC 4.1.2.-, 4.1.2.13), encoded by UEA87214.1 or UEA88581.1.
- D-fructose-6-phosphate + Glyceraldehyde3-phosphate <=> D-Xylulose5-phosphate + D-Erythrose4-phosphate in the cytosol. D-Fructose 6-phosphate:D-glyceraldehyde-3-phosphate glycolaldehyde transferase (EC 2.2.1.1), encoded by UEA88294.1.

superoxide radicals degradation
- O2 + H2O2 => 2 O2- + 2 H+ in the cytosol. Superoxide:superoxide oxidoreductase (EC 1.15.1.1), encoded by UEA88846.1 or UEA88431.1.

choline-O-sulfate degradation
- Choline sulfate + H2O => Sulfate + H+ + Choline in the cytosol. Choline sulfate sulfohydrolase (EC 3.1.6.6), encoded by UEA87136.1 or UEA87125.1 or UEA86609.1 or UEA87124.1.

Lysine degradation
- L-Lysine <=> L-beta-Lysine in the cytosol. L-Lysine 2,3-aminomutase (EC 5.4.3.2), encoded by UEA88499.1.
- 2-Oxo-6-aminocaproate => delta1-Piperideine-2-carboxylate + H2O + H+ in the cytosol. 6-Amino-2-oxohexanoate cyclation, no gene assigned.

Nitrogen metabolism
- H2O + NAD + NH3 <=> Hydroxylamine + NADH + 2 H+ in the cytosol. ammonia:NAD+ oxidoreductase (EC 1.7.1.10, 1.7.99.1), encoded by UEA86139.1.
- Carbamate + 2 H+ => CO2 + NH3 in the cytosol. carbamate hydro-lyase (EC 3.5.1.110, 4.2.1.104), no gene assigned.

rubber biosynthesis
- Isopentenyldiphosphate + Farnesyldiphosphate => trans,trans,cis-Geranylgeranyl diphosphate + PPi + H+ in the cytosol. Farnesyl diphosphate:Isopentenyl diphosphate farnesyl cistransferase (EC 2.5.1.-), encoded by UEA86312.1.

Butanoate metabolism
- Butanal + NADH + H+ <=> n-Butanol + NAD in the cytosol. rxn02527 (EC 1.1.1.-), encoded by UEA86720.1.
- ATP + CoA + Acetoacetate => Acetoacetyl-CoA + PPi + AMP + H+ in the cytosol. Acetoacetate:CoA ligase (AMP-forming) (EC 6.2.1.16), encoded by UEA87361.1 or UEA86964.1 or UEA88189.1.

Glutathione metabolism
- H2O + GSH => L-Glutamate + Cys-Gly in the cytosol. glutathione gamma-glutamylaminopeptidase (EC 2.3.2.2, 3.4.19.13), no gene assigned.
- Cys-Gly + H2O <=> Glycine + L-Cysteine in the cytosol. L-cysteinylglycine dipeptidase (EC 3.4.11.1, 3.4.11.2, 3.4.11.23), encoded by UEA86107.1.

ATP biosynthesis
- ADP [cytosol] + Phosphate [cytosol] + 4 H+ [extracellular space] <=> H2O [cytosol] + ATP [cytosol] + 3 H+ [cytosol]. F(1)-ATPase (EC 3.6.3.14, 7.1.2.2), encoded by UEA86929.1 or (UEA86932.1 and UEA86927.1 and UEA86934.1 and UEA86933.1) or UEA86930.1.
- ADP [cytosol] + Phosphate [cytosol] + 4 H+ [extracellular space] => H2O [cytosol] + ATP [cytosol] + 3 H+ [cytosol]. coupling factors (F0, F1 and CF1) (EC 3.6.3.14, 7.1.2.2), no gene assigned.

Tyrosine metabolism
- Acetoacetate + H+ + Fumarate <=> Fumarylacetoacetate + H2O in the cytosol. 4-fumarylacetoacetate fumarylhydrolase (EC 3.7.1.2), encoded by UEA86010.1.
- Pyruvate + L-Tyrosine => L-Alanine + p-hydroxyphenylpyruvate in the cytosol. L-tyrosine:pyruvate aminotransferase (EC 2.6.1.58), no gene assigned.

D-Alanine metabolism
- L-Alanine <=> D-Alanine in the cytosol. alanine racemase (EC 5.1.1.1), encoded by UEA88159.1.
- ATP + 2 D-Alanine => ADP + Phosphate + H+ + Ala-Ala in the cytosol. D-AlanineD-Alanine ligase (ADP-forming) (EC 6.3.2.4), encoded by UEA87179.1.

superpathway of methylglyoxal degradation
- D-Lactate + Ubiquinone-8 => Pyruvate + Ubiquinol-8 in the cytosol. D-lactate dehydrogenase (EC 1.1.-.-, 1.1.2.4, 1.1.5.-), encoded by UEA87215.1.

Sulfur metabolism
- 3-phosphoadenylylsulfate + trdrd => Adenosine 3-5-bisphosphate + H+ + Sulfite + trdox in the cytosol. adenosine 3',5'-bisphosphate,sulfite:oxidized-thioredoxin oxidoreductase (3'-phosphoadenosine-5'-phosphosulfate -forming) (EC 1.8.4.8), encoded by UEA88322.1 or UEA87709.1 or UEA87397.1 or UEA87312.1.
- 3 NADPH + 3 H+ + Sulfite => 3 H2O + 3 NADP + H2S in the cytosol. hydrogen-sulfide:NADP+ oxidoreductase (EC 1.8.1.2, 1.8.2.2), no gene assigned.

enterobacterial common antigen biosynthesis
- UDP-N-acetylglucosamine + Undecaprenylphosphate <=> Undecaprenyl diphospho N-acetyl-glucosamine + UMP in the cytosol. UDP-N-acetyl-D-glucosamine:undecaprenyl-phosphate N-acetyl-D-glucosamine phosphotransferase (EC 2.7.8.33), encoded by UEA88653.1 or UEA87265.1 or UEA88756.1.

aerobic respiration I (cytochrome c)
- Succinate + Ubiquinone-8 <=> Fumarate + Ubiquinol-8 in the cytosol. fumarate reductase complex (i.e. FRD, involved in anaerobic respiration, repressed in aerobic respiration) (EC 1.3.5.1, 1.3.99.1), encoded by UEA86544.1 or UEA86542.1 or UEA86543.1.

Glycerolipid metabolism
- ATP + Glycerol => ADP + H+ + Glycerol-3-phosphate in the cytosol. ATP:glycerol 3-phosphotransferase (EC 2.7.1.30), encoded by UEA87349.1.
- H2O + NAD + D-Glyceraldehyde => Glycerate + NADH + 2 H+ in the cytosol. D-Glyceraldehyde:NAD+ oxidoreductase (EC 1.2.1.3), encoded by UEA86995.1.

Benzoate degradation
- 4-Carboxymuconolactone + H+ => 3-oxoadipate-enol-lactone + CO2 in the cytosol. 4-Carboxymuconolactone carboxy-lyase (EC 4.1.1.44), encoded by UEA87242.1 or UEA87218.1.

Thiamine metabolism
- Pyruvate + H+ + Glyceraldehyde3-phosphate => CO2 + 1-deoxy-D-xylulose5-phosphate in the cytosol. 1-Deoxy-D-xylulose-5-phosphate pyruvate-lyase (carboxylating) (EC 2.2.1.7), encoded by UEA87217.1 or UEA88658.1.
- Thiamine phosphate + ATP + H+ => ADP + TPP in the cytosol. ATP:thiamin-phosphate phosphotransferase (EC 2.7.4.16), encoded by UEA88039.1 or UEA88536.1.

long-chain fatty acid activation
- ocdca + ATP + CoA => PPi + AMP + H+ + strcoa in the cytosol. acyl-coenzyme A ligase (EC 6.2.1.3), encoded by UEA87361.1 or UEA86964.1 or UEA88189.1.
- ATP + CoA + Myristic acid => PPi + AMP + H+ + Myristoyl-CoA in the cytosol. acyl-coenzyme A ligase (EC 6.2.1.3), encoded by UEA87361.1 or UEA86964.1 or UEA88189.1.

trehalose biosynthesis I
- UDP-glucose + D-glucose-6-phosphate <=> UDP + Trehalose 6-phosphate in the cytosol. UDPglucose:D-glucose-6-phosphate 1-alpha-D-glucosyltransferase (EC 2.4.1.15), encoded by UEA87454.1.

Aminobenzoate degradation
- 4-Nitrophenyl phosphate + H2O => PNP + Phosphate in the cytosol. 4-Nitrophenyl phosphate phosphohydrolase (EC 3.1.3.1, 3.1.3.2, 3.1.3.41), encoded by UEA85847.1.

superpathway of histidine, purine, and pyrimidine biosynthesis
- S-Dihydroorotate + Ubiquinone-8 => Orotate + Ubiquinol-8 in the cytosol. (S)-dihydroorotate:quinone oxidoreductase (EC 1.3.3.1, 1.3.5.2), encoded by UEA86373.1.

9-decynoate biosynthesis
- ATP + Decanoate + ACP => PPi + AMP + H+ + Decanoyl-ACP in the cytosol. acyl-[acyl-carrier-protein] synthetase  (n-C10:0) (EC 6.2.1.20), encoded by UEA88116.1.

sedoheptulose bisphosphate bypass
- ATP + Sedoheptulose7-phosphate => ADP + H+ + Sedoheptulose 1,7-bisphosphate in the cytosol. ATP:Sedoheptulose 7-phosphate 1-phosphotransferase (EC 2.7.1.11), encoded by UEA86532.1.

superpathway of purine nucleotides de novo biosynthesis II
- ATP + Formate + GAR => ADP + Phosphate + H+ + N-Formyl-GAR in the cytosol. glycinamide ribonucleotide transformylase (EC 2.1.2.-), encoded by UEA87435.1.

Phenylalanine metabolism
- 2-Oxoglutarate + L-Phenylalanine <=> L-Glutamate + Phenylpyruvate in the cytosol. L-Phenylalanine:2-oxoglutarate aminotransferase (EC 2.6.1.1, 2.6.1.5, 2.6.1.57), encoded by UEA87431.1 or UEA86464.1 or UEA87431.1 or UEA87745.1 or UEA88343.1 or UEA86442.1.

pyruvate fermentation to acetate and lactate I
- NAD + CoA + Pyruvate => NADH + CO2 + Acetyl-CoA in the cytosol. pyruvate:NAD+ 2-oxidoreductase (CoA-acetylating) (EC 1.2.1.-, 1.2.1.M10, 1.2.4.1), encoded by UEA87171.1.

S-methyl-5'-thioadenosine degradation III
- 5-Methylthioadenosine + H2O + H+ => 5'-Deoxy-5'-methylthioinosine + NH3 in the cytosol. S-methyl-5'-thioadenosine amidohydrolase (EC 3.5.4.31), encoded by UEA87783.1 or UEA87783.1.

methylerythritol phosphate pathway I
- Oxidized-flavodoxins + H2O + 1-Hydroxy-2-methyl-2-butenyl 4-diphosphate <=> Reduced-flavodoxins + 2 H+ + 2-C-methyl-D-erythritol2-4-cyclodiphosphate in the cytosol. rxn43581_c0 (EC 1.17.7.3), encoded by UEA88705.1.

lipoate biosynthesis and incorporation III (Bacillus)
- Gcv-H + Octanoyl-ACP <=> N(6)-octanoyl-L-lysine residue + H+ + ACP in the cytosol. octanoyl:GcvH transferase (EC 2.3.1.181), encoded by UEA85931.1.

glycogen degradation I
- Phosphate + Maltotetraose => Glucose-1-phosphate + Amylotriose in the cytosol. maltodextrin phosphorylase (EC 2.4.1.1), encoded by UEA88677.1.

Tryptophan metabolism
- 2-Amino-3-carboxymuconate semialdehyde => H2O + Quinolinate in the cytosol. rxn02989, no gene assigned.

L-lysine degradation VII
- H2O2 + 2-Oxo-6-aminocaproate => 5-Aminopentanoate + H2O + CO2 in the cytosol. RXN-8243, no gene assigned.

Lipid A-core biosynthesis (E. coli K-12)
- kdo2-lipid a + ADP-L-glycero-D-manno-heptose + 3 H+ => heptosyl-kdo2-lipidA + ADP in the cytosol. heptosyltransferase I (LPS core synthesis) (EC 2.4.-.-), no gene assigned.
- ADP-L-glycero-D-manno-heptose + heptosyl-kdo2-lipidA => ADP + heptosyl-heptosyl-kdo2-lipidA in the cytosol. heptosyltransferase II (LPS core synthesis) (EC 2.-.-.-), no gene assigned.

pyridoxal 5'-phosphate biosynthesis II
- L-Glutamine + ribose-5-phosphate + Glyceraldehyde3-phosphate => 3 H2O + Phosphate + Pyridoxal phosphate + L-Glutamate + H+ in the cytosol. pyridoxal 5'-phosphate synthase (glutamine hydrolyzing) (EC 4.3.3.6), no gene assigned.

mixed acid fermentation
- Phosphate + Oxaloacetate => Phosphoenolpyruvate + H2CO3 in the cytosol. phosphate:oxaloacetate carboxy-lyase (phosphorylating) (EC 4.1.1.31), no gene assigned.

L-cysteine degradation II
- L-Cysteine => H+ + H2S + Dehydroalanine in the cytosol. rxn47875_c0, no gene assigned.